Path2Models BMID000000142816: Carbon fixation in photosynthetic organisms
Organism: Staphylococcus aureus (strain TCH60)
15 reactions and 16 genes.
The model assigns no subsystems; reactions are grouped by the KEGG pathway of their KEGG reaction, so a group may be only a fragment of its pathway. Arrows are two-way because the pipeline did not curate directions.

- D-fructofuranose 1,6-bisphosphate(4-) <-> D-glyceraldehyde 3-phosphate + glycerone phosphate in the intracellular. D-fructose-1,6-bisphosphate D-glyceraldehyde-3-phosphate-lyase (glycerone-phosphate-forming) (EC 4.1.2.13), encoded by HMPREF0772_10586 or HMPREF0772_11065.
- H(+) + NADH(2-) + 3-phosphonato-D-glyceroyl phosphate(4-) <-> D-glyceraldehyde 3-phosphate + NAD(+) + phosphate in the intracellular. D-glyceraldehyde-3-phosphate:NAD+ oxidoreductase (phosphorylating) (EC 1.2.1.12, 1.2.1.13, 1.2.1.59), encoded by HMPREF0772_11464 or HMPREF0772_12406.
- glycerone phosphate <-> D-glyceraldehyde 3-phosphate in the intracellular. D-glyceraldehyde-3-phosphate aldose-ketose-isomerase (EC 5.3.1.1), encoded by HMPREF0772_12404.
- sedoheptulose 7-phosphate(2-) + D-glyceraldehyde 3-phosphate <-> D-xylulose 5-phosphate(2-) + D-ribose 5-phosphate in the intracellular. Sedoheptulose-7-phosphate:D-glyceraldehyde-3-phosphate glycolaldehyde transferase (EC 2.2.1.1), encoded by HMPREF0772_11866.
- D-ribulose 5-phosphate(2-) <-> D-ribose 5-phosphate in the intracellular. D-ribose-5-phosphate aldose-ketose-isomerase (EC 5.3.1.20, 5.3.1.6), encoded by HMPREF0772_10858.
- D-xylulose 5-phosphate(2-) <-> D-ribulose 5-phosphate(2-) in the intracellular. D-Ribulose-5-phosphate 3-epimerase (EC 5.1.3.1), encoded by HMPREF0772_12010.
- D-xylulose 5-phosphate(2-) + D-erythrose 4-phosphate(2-) <-> D-glyceraldehyde 3-phosphate + beta-D-fructofuranose 6-phosphate(2-) in the intracellular. D-Fructose 6-phosphate:D-glyceraldehyde-3-phosphate glycolaldehyde transferase (EC 2.2.1.1), encoded by HMPREF0772_11866.
- H(+) + 3-phosphonato-D-glyceroyl phosphate(4-) + NADPH <-> NADP(+) + D-glyceraldehyde 3-phosphate + phosphate in the intracellular. D-glyceraldehyde-3-phosphate:NADP+ oxidoreductase (phosphorylating) (EC 1.2.1.13, 1.2.1.59), encoded by HMPREF0772_11464 or HMPREF0772_12406.
- H2O + D-fructofuranose 1,6-bisphosphate(4-) <-> beta-D-fructofuranose 6-phosphate(2-) + phosphate in the intracellular. D-Fructose-1,6-bisphosphate 1-phosphohydrolase (EC 3.1.3.11), encoded by HMPREF0772_10677 or HMPREF0772_11453.
- NAD(+) + (S)-malate <-> NADH(2-) + CO(2) + pyruvate in the intracellular. (S)-malate:NAD+ oxidoreductase (decarboxylating) (EC 1.1.1.38, 1.1.1.39, 1.1.1.40, 4.1.1.3), encoded by HMPREF0772_11450 or HMPREF0772_12411.
- CO(2) + ADP + phosphoenolpyruvate <-> ATP + oxaloacetate in the intracellular. ATP:oxaloacetate carboxy-lyase (transphosphorylating;phosphoenolpyruvate-forming) (EC 4.1.1.49), encoded by HMPREF0772_11365.
- H(+) + oxaloacetate + phosphate <-> CO(2) + H2O + phosphoenolpyruvate in the intracellular. phosphate:oxaloacetate carboxy-lyase (adding phosphate;phosphoenolpyruvate-forming) (EC 4.1.1.31), encoded by HMPREF0772_11365.
- pyruvate + L-glutamate <-> 2-oxoglutarate + L-alanine zwitterion in the intracellular. L-Alanine:2-oxoglutarate aminotransferase (EC 2.6.1.2), encoded by HMPREF0772_11443 or HMPREF0772_11767.
- D-erythrose 4-phosphate(2-) + glycerone phosphate <-> sedoheptulose 1,7-bisphosphate(4-) in the intracellular. Sedoheptulose 1,7-bisphosphate D-glyceraldehyde-3-phosphate-lyase (EC 4.1.2.-, 4.1.2.13), encoded by HMPREF0772_10586 or HMPREF0772_11065.
- 3-phosphonato-D-glyceroyl phosphate(4-) + ADP <-> 3-phospho-D-glycerate + ATP in the intracellular. ATP:3-phospho-D-glycerate 1-phosphotransferase (EC 2.7.2.3), encoded by HMPREF0772_12405.

Genes: HMPREF0772_10586, HMPREF0772_11065, HMPREF0772_11464, HMPREF0772_12406, HMPREF0772_12404, HMPREF0772_10677, HMPREF0772_11453, HMPREF0772_12405, HMPREF0772_11365, HMPREF0772_11866, HMPREF0772_10858, HMPREF0772_12010, HMPREF0772_11450, HMPREF0772_12411, HMPREF0772_11443, HMPREF0772_11767